Purine synthesis in Escherichia coli NA114
Subsystem of AGORA2 Escherichia coli NA114, a genome-scale metabolic model of Escherichia coli NA114, version 2.01. It holds 13 reactions and 13 genes.

1. adenylsuccinate lyase (ADSL1r), EC 4.3.2.2
   N6-(1,2-Dicarboxyethyl)-AMP ⇌ AMP + Fumarate  (cytosol)
   Genes: (ECNA114_RS09590 or WP_000423736.1) or (WP_000423736.1 or ECNA114_RS09590)

2. adenylosuccinate lyase (ADSL2r), EC 4.3.2.2
   (S)-2-[5-Amino-1-(5-phospho-D-ribosyl)imidazole-4-carboxamido]succinate ⇌ 5-Amino-1-(5-Phospho-D-ribosyl)imidazole-4-carboxamide + Fumarate  (cytosol)
   Genes: (ECNA114_RS09590 or WP_000423736.1) or (WP_000423736.1 or ECNA114_RS09590)

3. Phosphoribosylaminoimidazolecarboxamide Formyltransferase (AICART), EC 2.1.2.3
   10-Formyltetrahydrofolate + 5-Amino-1-(5-Phospho-D-ribosyl)imidazole-4-carboxamide ⇌ 5-Formamido-1-(5-phospho-D-ribosyl)imidazole-4-carboxamide + 5,6,7,8-Tetrahydrofolate  (cytosol)
   Genes: 1033813.3.3444_12.peg

4. IMP Cyclohydrolase (IMPC), EC 2.1.2.3, 3.5.4.10
   H2O + IMP ⇌ 5-Formamido-1-(5-phospho-D-ribosyl)imidazole-4-carboxamide  (cytosol)
   Genes: 1033813.3.3444_12.peg

5. Glutamine Phosphoribosyldiphosphate Amidotransferase (GLUPRT), EC 2.4.2.14
   L-glutamine + H2O + 5-Phospho-alpha-D-ribose 1-diphosphate → L-glutamate + Diphosphate + 5-Phospho-beta-D-ribosylamine  (cytosol)
   Genes: 1033813.3.2419.peg

6. phosphoribosylglycinamide synthetase (PRAGS), EC 6.3.4.13
   ATP + Glycine + 5-Phospho-beta-D-ribosylamine → ADP + N1-(5-Phospho-D-ribosyl)glycinamide + H+ + phosphate  (cytosol)
   Genes: 1033813.3.3445.peg

7. phosphoribosylglycinamide formyltransferase, irreversible (GARFTi), EC 2.1.2.2
   10-Formyltetrahydrofolate + N1-(5-Phospho-D-ribosyl)glycinamide → N2-Formyl-N1-(5-phospho-D-ribosyl)glycinamide + H+ + 5,6,7,8-Tetrahydrofolate  (cytosol)
   Genes: 1033813.3.2592_3.peg

8. Phosphoribosylformylglycinamidine Synthase (PRFGS), EC 6.3.5.3
   ATP + N2-Formyl-N1-(5-phospho-D-ribosyl)glycinamide + L-glutamine + H2O → ADP + 2-(Formamido)-N1-(5-phospho-D-ribosyl)acetamidine + L-glutamate + H+ + phosphate  (cytosol)
   Genes: 1033813.3.2648_5_6.peg or 1033813.3.2648_5_6.peg

9. phosphoribosylaminoimidazole synthase (PRAIS), EC 6.3.3.1
   ATP + 2-(Formamido)-N1-(5-phospho-D-ribosyl)acetamidine → ADP + 5-amino-1-(5-phospho-D-ribosyl)imidazole + 2 H+ + phosphate  (cytosol)
   Genes: 1033813.3.2591_8.peg

10. Phosphoribosylaminoimidazole carboxylase (AIRC4), EC 4.1.1.21
   5-amino-1-(5-phospho-D-ribosyl)imidazole + ATP + Bicarbonate → 5-amino-1-(5-phospho-D-ribosyl)imidazole-4-carboxylate + ADP + H+ + phosphate  (cytosol)
   Genes: 1033813.3.1436_9.peg

11. phosphoribosylaminoimidazolesuccinocarboxamide synthase (PRASCSi), EC 6.3.2.6
   5-amino-1-(5-phospho-D-ribosyl)imidazole-4-carboxylate + L-aspartate + ATP → (S)-2-[5-Amino-1-(5-phospho-D-ribosyl)imidazole-4-carboxamido]succinate + ADP + H+ + phosphate  (cytosol)
   Genes: 1033813.3.2579_10.peg

12. GAR transformylase-T (GART), EC 2.1.2.-
   ATP + Formate + N1-(5-Phospho-D-ribosyl)glycinamide → ADP + N2-Formyl-N1-(5-phospho-D-ribosyl)glycinamide + H+ + phosphate  (cytosol)
   Genes: WP_000173466.1 or ECNA114_RS05365

13. Insosine Kinase (INSK), EC 2.7.1.73
   ATP + Inosine → ADP + H+ + IMP  (cytosol)
   Genes: ECNA114_RS02195